Terpenoid backbone biosynthesis in Gardnerella vaginalis
Subsystem of 2702.173 (emmamglass/Gardnerella_Pangenome), a genome-scale metabolic model of Gardnerella vaginalis. It holds 10 reactions and 7 genes.
The model file names no subsystems; reactions are grouped by the subsystem or pathway that their identifiers have in BiGG, VMH, KEGG or MetaCyc, so a group may be only a fragment of its pathway.
The model names genes by KEGG entries, such as gva:HMPREF0424_0360. These are probably homologs, not this organism's own genes.

- Mevalonic acid + 2 NAD + CoA <=> 2 NADH + 2 H+ + HMG-CoA in the cytosol. Hydroxymethylglutaryl-Coa Reductase (EC 1.1.1.88), encoded by gva:HMPREF0424_0360.
- 1-Hydroxy-2-methyl-2-butenyl 4-diphosphate + NADH + H+ => DMAPP + H2O + NAD in the cytosol. (E)-4-hydroxy-3-methylbut-2-en-1-yl diphosphate reductase (EC 1.17.1.2), encoded by tfr:BR63_04245.
- Isopentenyldiphosphate <=> DMAPP in the cytosol. Isopentenylpyrophosphate Isomerase (EC 5.3.3.2), encoded by gva:HMPREF0424_0314.
- Isopentenyldiphosphate + DMAPP => PPi + H+ + Geranyldiphosphate in the cytosol. (2E,6E)-farnesyl diphosphate synthetase (EC 2.5.1.1), encoded by gva:HMPREF0424_0690.
- Geranyldiphosphate + Isopentenyldiphosphate => Farnesyldiphosphate + PPi + H+ in the cytosol. (2E,6E)-farnesyl diphosphate synthase (EC 2.5.1.10), encoded by gva:HMPREF0424_0690.
- Isopentenyldiphosphate + Farnesyldiphosphate => Geranylgeranyl diphosphate + PPi + H+ in the cytosol. Trans,Trans-Farnesyl-Diphosphate:Isopentenyl-Diphosphate Farnesyltranstransferase (EC 2.5.1.29), encoded by gva:HMPREF0424_0690.
- NADPH + H+ + 1-Hydroxy-2-methyl-2-butenyl 4-diphosphate => Isopentenyldiphosphate + H2O + NADP in the cytosol. (E)-4-hydroxy-3-methylbut-2-en-1-yl diphosphate reductase (EC 1.17.1.2), encoded by tfr:BR63_04245.
- trans,trans,cis-Geranylgeranyl diphosphate + 7 Isopentenyldiphosphate => 7 PPi + 7 H+ + Bactoprenyl diphosphate in the cytosol. Di-Trans,Poly-Cis-Decaprenyl-Diphosphate:Isopentenyl-Diphosphate (EC 2.5.1.31), encoded by gva:HMPREF0424_0451.
- 5-diphosphomevalonate + ATP => Isopentenyldiphosphate + ADP + Phosphate + CO2 in the cytosol. Atp:(R)-5-Diphosphomevalonate Carboxy-Lyase (Adding Atp; Isopentenyl-Diphosphate-Forming) (EC 4.1.1.33), encoded by gva:HMPREF0424_0313.
- S-Farnesyl protein + H2O <=> Peptide + Protein C-terminal S-farnesyl-L-cysteine in the cytosol. CAAX protease (EC 3.4.22.-, 3.4.24.84), encoded by pab:PAB0555.